Path2Models BMID000000142319: Biotin metabolism
Organism: alpha proteobacterium HIMB59
10 reactions and 7 genes.
The model assigns no subsystems; reactions are grouped by the KEGG pathway of their KEGG reaction, so a group may be only a fragment of its pathway. Arrows are two-way because the pipeline did not curate directions.

1. Biotinyl-5'-AMP:apo-[carboxylase] ligase (AMP-forming), EC 6.3.4.10, 6.3.4.11, 6.3.4.15, 6.3.4.9
   H(+) + AMP + Holo-[carboxylase] <-> biotinyl-5'-AMP + Apo-[carboxylase]  (intracellular)
   Genes: HIMB59_00012680

2. biotin:CoA ligase (AMP-forming), EC 6.2.1.11, 6.3.4.10, 6.3.4.11, 6.3.4.15, 6.3.4.9
   H(+) + ATP + biotin <-> diphosphate(3-) + biotinyl-5'-AMP  (intracellular)
   Genes: HIMB59_00012680

3. 3-hydroxyglutaryl-[acp]-methyl-ester:NADP+ oxidoreductase, EC 1.1.1.100
   H(+) + NADPH + 3-Ketoglutaryl-[acp] methyl ester <-> NADP(+) + 3-Hydroxyglutaryl-[acp] methyl ester  (intracellular)
   Genes: HIMB59_00002540 or HIMB59_00014460

4. 3-hydroxyglutaryl-[acp]-methyl-ester hydro-lyase, EC 4.2.1.59
   H2O + Enoylglutaryl-[acp] methyl ester <-> 3-Hydroxyglutaryl-[acp] methyl ester  (intracellular)
   Genes: HIMB59_00012500

5. glutaryl-[acp]-methyl-ester:NADP+ oxidoreductase, EC 1.3.1.10
   H(+) + NADPH + Enoylglutaryl-[acp] methyl ester <-> NADP(+) + Glutaryl-[acp] methyl ester  (intracellular)
   Genes: HIMB59_00009780

6. glutaryl-[acp]-methyl-ester:malonyl-[acyl-carrier protein] C-acyltransferase (decarboxylating), EC 2.3.1.179, 2.3.1.41
   CO(2) + holo-[acyl-carrier protein] + 3-Ketopimeloyl-[acp] methyl ester <-> carboxyacetyl-[acyl-carrier protein] + Glutaryl-[acp] methyl ester  (intracellular)
   Genes: HIMB59_00004830 or HIMB59_00014440

7. malonyl-[acyl-carrier protein]-methyl-ester:malonyl-[acyl-carrier protein] C-acyltransferase, EC 2.3.1.179, 2.3.1.41
   CO(2) + holo-[acyl-carrier protein] + 3-Ketoglutaryl-[acp] methyl ester <-> carboxyacetyl-[acyl-carrier protein] + Malonyl-[acp] methyl ester  (intracellular)
   Genes: HIMB59_00004830 or HIMB59_00014440

8. 3-hydroxypimeloyl-[acp]-methyl-ester:NADP+ oxidoreductase, EC 1.1.1.100
   H(+) + NADPH + 3-Ketopimeloyl-[acp] methyl ester <-> NADP(+) + 3-Hydroxypimeloyl-[acp] methyl ester  (intracellular)
   Genes: HIMB59_00002540 or HIMB59_00014460

9. 3-hydroxypimeloyl-[acp]-methyl-ester hydro-lyase, EC 4.2.1.59
   H2O + Enoylpimeloyl-[acp] methyl ester <-> 3-Hydroxypimeloyl-[acp] methyl ester  (intracellular)
   Genes: HIMB59_00012500

10. pimelyl-[acyl-carrier protein]-methyl-ester:NADP+ oxidoreductase, EC 1.3.1.10
   H(+) + NADPH + Enoylpimeloyl-[acp] methyl ester <-> Pimelyl-[acyl-carrier protein] methyl ester + NADP(+)  (intracellular)
   Genes: HIMB59_00009780

Genes: HIMB59_00012680, HIMB59_00002540, HIMB59_00014460, HIMB59_00012500, HIMB59_00009780, HIMB59_00004830, HIMB59_00014440